Model Exported from COBRA Toolbox (hongzhonglu/yeast_GEM_multi_omics_analysis): Glyoxylate and dicarboxylate metabolism
Organism: Saccharomyces cerevisiae S288C
7 reactions and 3 genes.

- 2 hydrogen peroxide => 2 H2O + oxygen in the cytoplasm. catalase, encoded by CTT1 [YGR088W]. KEGG ID curated (PR #220)
- formate + NAD => carbon dioxide + NADH in the cytoplasm. formate dehydrogenase, encoded by FDH1 [YOR388C].
- ATP + coenzyme A + Oxalate <=> AMP + diphosphate + Oxalyl-CoA in the cytoplasm. oxalate:CoA ligase (AMP-forming), encoded by PCS60 [YBR222C]. added after new annotation (PR #142)
- H2O + 2-phosphoglycolate => phosphate + glycolate in the cytoplasm. 2-phosphoglycolate phosphohydrolase, no gene assigned.
- 3-oxalomalate(3-) <=> glyoxylate + oxaloacetate in the cytoplasm. 3-oxalomalate glyoxylate-lyase (oxaloacetate-forming), no gene assigned.
- coenzyme A + H+ + 2-hydroxyglutarate <=> glyoxylate + H2O + propionyl-CoA in the cytoplasm. seed:rxn00681, no gene assigned. metabolites observed in metabolomics data (PR #156) | model.S(400,3932) curated (PR #222) | model.S(601,3932) curated (PR #222) | model.S(610,3932) curated (PR #222)
- glyoxylate + H2O + propionyl-CoA => coenzyme A + H+ + (2R,3S)-3-methylmalate in the cytoplasm. malate/beta-methylmalate synthase, no gene assigned. metabolites observed in metabolomics data (PR #156)

Genes: CTT1, FDH1, PCS60